AGORA2 Streptococcus agalactiae CCUG 44077: Nucleotide interconversion
Organism: Streptococcus agalactiae CCUG 44077
63 reactions and 51 genes.

1. 2,3-Cyclic UMP 3-nucleotidohydrolase (23PDE2), EC 3.1.4.16
   2,3-cyclic UMP(1-) + H2O → 3-UMP(2-) + H+  (cytosol)
   Genes: WP_000033919.1 or SAG0070_RS115305

2. 2,3-Cyclic CMP 3-nucleotidohydrolase (23PDE4), EC 3.1.4.16
   2,3-Cyclic CMP + H2O → 3-cmp + H+  (cytosol)
   Genes: SAG0070_RS115305 or WP_000033919.1

3. 2,3-Cyclic AMP 3-nucleotidohydrolase (23PDE7), EC 3.1.4.16
   2,3-Cyclic AMP + H2O → 3-AMP(2-) + H+  (cytosol)
   Genes: SAG0070_RS115305 or WP_000033919.1

4. 2,3-Cyclic GMP 3-nucleotidohydrolase (23PDE9), EC 3.1.4.16
   2,3-Cyclic GMP + H2O → 3-GMP + H+  (cytosol)
   Genes: SAG0070_RS115305 or WP_000033919.1

5. Adenylate Kinase (ADK1), EC 2.7.4.3
   AMP + ATP ⇌ 2 ADP  (cytosol)
   Genes: WP_001050420.1 or SAG0070_RS121335

6. Adenylate Cyclase (ADNCYC), EC 4.6.1.1
   ATP → 3,5-cyclic AMP(1-) + Diphosphate  (cytosol)
   Genes: (WP_000149081.1 or SAG0070_RS114750) or (WP_000149081.1 or SAG0070_RS114750)

7. ADPribose Diphosphatase (ADPRDP), EC 3.6.1.13
   ADPribose + H2O → AMP + 2 H+ + alpha-D-Ribose 5-phosphate  (cytosol)
   Genes: QOR44_RS07540 or SAG0070_RS112815

8. 3, 5-Bisphosphate Nucleotidase (BPNT), EC 3.1.3.7, 3.1.3.97
   H2O + adenosine 3,5-bismonophosphate(4-) → AMP + phosphate  (cytosol)

9. ATPcytidine 5-Phosphotransferase (CYTDK1), EC 2.7.1.213, 2.7.1.48
   ATP + Cytidine → ADP + CMP + H+  (cytosol)
   Genes: SAG0070_RS112190 or udk

10. cytidine kinase (GTP) (CYTDK2), EC 2.7.1.213, 2.7.1.48
   Cytidine + GTP → CMP + GDP + H+  (cytosol)
   Genes: SAG0070_RS112190 or udk

11. Cytidylate Kinase (CMP) (CYTK1), EC 2.7.4.14, 2.7.4.25
   ATP + CMP ⇌ ADP + CDP  (cytosol)
   Genes: WP_001084717.1 or SAG0070_RS118320

12. Nucleoside-Diphosphate Kinase (ATP:CDP) (NDPK3), EC 2.7.4.6
   ATP + CDP ⇌ ADP + CTP  (cytosol)
   Genes: SAG0070_RS112545 or WP_000438314.1

13. ribonucleoside-triphosphate reductase (CTP) (RNTR3), EC 1.17.4.2
   CTP + Reduced thioredoxin → dCTP + H2O + Oxidized thioredoxin  (cytosol)
   Genes: SAG0070_RS119795

14. Nucleoside-Diphosphate Kinase (ATP:dCDP) (NDPK7), EC 2.7.4.6
   ATP + dCDP ⇌ ADP + dCTP  (cytosol)
   Genes: SAG0070_RS112545 or WP_000438314.1

15. Ribonucleoside-Diphosphate Reductase (CDP) (RNDR3), EC 1.17.4.1
   CDP + Reduced thioredoxin → dCDP + H2O + Oxidized thioredoxin  (cytosol)
   Genes: (SAG0070_RS112155 or SAG0070_RS113980) and (SAG0070_RS115310 or SAG0070_RS113975) and (SAG0070_RS113970 or SAG0070_RS112150)

16. Cytidylate Kinase (dCMP) (CYTK2), EC 2.7.4.13, 2.7.4.14, 2.7.4.25
   ATP + dCMP ⇌ ADP + dCDP  (cytosol)
   Genes: SAG0070_RS118320 or WP_001084717.1

17. Deoxyuridine Kinase (ATP:Deoxyuridine) (DURIK1), EC 2.7.1.145, 2.7.1.21
   ATP + Deoxyuridine → ADP + dUMP + H+  (cytosol)
   Genes: SAG0070_RS114665 or WP_000068112.1

18. Thymidylate Synthase (TMDS), EC 2.1.1.45
   dUMP + 5,10-Methylenetetrahydrofolate → 7,8-Dihydrofolate + dTMP  (cytosol)
   Genes: WP_000158597.1 or SAG0070_RS116650

19. DTMP Kinase (DTMPK), EC 2.7.4.12, 2.7.4.13, 2.7.4.9
   ATP + dTMP → ADP + dTDP  (cytosol)
   Genes: SAG0070_RS113530 or WP_000715594.1

20. Nucleoside-Diphosphate Kinase (ATP:dTDP) (NDPK4), EC 2.7.4.6
   ATP + dTDP ⇌ ADP + dTTP  (cytosol)
   Genes: SAG0070_RS112545 or WP_000438314.1

21. ATP:dUMP Phosphotransferase (URIDK3), EC 3.2.1.18
   ATP + dUMP ⇌ ADP + dUDP  (cytosol)
   Genes: (gmk or SAG0070_RS118695) or WP_000715594.1

22. Nucleoside-Diphosphate Kinase (ATP:dUDP) (NDPK6), EC 2.7.4.6
   ATP + dUDP ⇌ ADP + dUTP  (cytosol)
   Genes: SAG0070_RS112545 or WP_000438314.1

23. Deoxyuridine Phosphorylase (DURIPP), EC 2.4.2.1, 2.4.2.2, 2.4.2.3, 2.4.2.4
   Deoxyuridine + phosphate ⇌ 2-Deoxy-D-ribose 1-phosphate + uracil  (cytosol)
   Genes: (SAG0070_RS115190 or SAG0070_RS115180) or (WP_000173387.1 or deoD or WP_001866071.1)

24. Nucleoside-Diphosphate Kinase (ATP:GDP) (NDPK1), EC 2.7.4.6
   ATP + GDP ⇌ ADP + GTP  (cytosol)
   Genes: SAG0070_RS112545 or WP_000438314.1

25. Nucleoside-Diphosphate Kinase (ATP:DIDP) (NDPK10), EC 2.7.4.6
   ATP + dIDP ⇌ ADP + dITP(4-)  (cytosol)
   Genes: WP_000438314.1

26. Nucleoside-Diphosphate Kinase (ATP:UDP) (NDPK2), EC 2.7.4.6
   ATP + UDP ⇌ ADP + UTP  (cytosol)
   Genes: SAG0070_RS112545 or WP_000438314.1

27. CTP Synthase (NH3) (CTPS1), EC 6.3.4.2
   ATP + Ammonium + UTP → ADP + CTP + 2 H+ + phosphate  (cytosol)
   Genes: SAG0070_RS113680 or (SAG0070_RS113770 or WP_000514047.1)

28. UTPcytidine 5-phosphotransferase (CYTDK4), EC 2.7.1.48
   Cytidine + UTP → CMP + H+ + UDP  (cytosol)
   Genes: SAG0070_RS112190 or udk

29. ribonucleoside-triphosphate reductase (UTP) (RNTR4), EC 1.17.4.2
   Reduced thioredoxin + UTP → dUTP + H2O + Oxidized thioredoxin  (cytosol)
   Genes: SAG0070_RS119795

30. ATP:nucleoside-phosphate phosphotransferase (NPPH)
   ATP + Nucleoside phosphate ⇌ ADP + Nucleoside diphosphate  (cytosol)
   Genes: SAG0070_RS118695 or gmk

31. 5-Nucleotidase (AMP) (NTD7), EC 3.1.3.5
   AMP + H2O → Adenosine + phosphate  (cytosol)
   Genes: SAG0070_RS118050

32. Adenosine Kinase (ADNK1), EC 2.7.1.20, 2.7.1.74
   Adenosine + ATP → ADP + AMP + H+  (cytosol)
   Genes: SAG0070_RS113010 or WP_000930245.1

33. Purine-Nucleoside Phosphorylase (Adenosine) (PUNP1), EC 2.4.2.1
   Adenosine + phosphate ⇌ Adenine + alpha-D-Ribose 1-phosphate  (cytosol)
   Genes: (SAG0070_RS115180 or SAG0070_RS115190) or (deoD or WP_000173387.1 or WP_001866071.1)

34. Purine-Nucleoside Phosphorylase (Xanthosine) (PUNP7), EC 2.4.2.-, 2.4.2.1
   phosphate + xanthosine ⇌ alpha-D-Ribose 1-phosphate + Xanthine  (cytosol)
   Genes: (SAG0070_RS115190 or SAG0070_RS115180) or (deoD or WP_000173387.1 or WP_001866071.1)

35. Ribonucleoside-Diphosphate Reductase (ADP) (RNDR1), EC 1.17.4.1
   ADP + Reduced thioredoxin → dADP + H2O + Oxidized thioredoxin  (cytosol)
   Genes: (SAG0070_RS113970 or SAG0070_RS112150) and (SAG0070_RS115310 or SAG0070_RS113975) and (SAG0070_RS113980 or SAG0070_RS112155)

36. guanylate kinase (GMPdATP) (GK2), EC 2.7.4.8
   dATP + GMP ⇌ dADP + GDP  (cytosol)
   Genes: gmk or SAG0070_RS118695

37. Nucleoside-Diphosphate Kinase (ATP:dADP) (NDPK8), EC 2.7.4.6
   ATP + dADP ⇌ ADP + dATP  (cytosol)
   Genes: SAG0070_RS112545 or WP_000438314.1

38. ATP:AMP Phosphotransferase Ec:2.7.4.11 (r0345)
   ATP + dAMP(2-) ⇌ ADP + dADP  (cytosol)
   Genes: SAG0070_RS121335 or WP_001050420.1

39. Ribonucleoside-Diphosphate Reductase (GDP) (RNDR2), EC 1.17.4.1
   GDP + Reduced thioredoxin → dGDP + H2O + Oxidized thioredoxin  (cytosol)
   Genes: (SAG0070_RS113975 or SAG0070_RS115310) and (SAG0070_RS112155 or SAG0070_RS113980) and (SAG0070_RS112150 or SAG0070_RS113970)

40. Deoxyguanylate Kinase (dGMP:ATP) (DGK1), EC 2.7.4.12, 2.7.4.13, 2.7.4.8
   ATP + dGMP ⇌ ADP + dGDP  (cytosol)
   Genes: (SAG0070_RS118695 or gmk) or (SAG0070_RS118695 or gmk)

41. Nucleoside-Diphosphate Kinase (ATP:dGDP) (NDPK5), EC 2.7.4.6
   ATP + dGDP ⇌ ADP + dGTP  (cytosol)
   Genes: SAG0070_RS112545 or WP_000438314.1

42. Nucleoside triphosphate tripolyhydrolase (NTPTP1), EC 3.1.5.1
   dGTP + H2O → Deoxyguanosine + triphosphate(5-)  (cytosol)
   Genes: SAG0070_RS117610

43. ATP:Deoxyguanosine 5-Phosphotransferase (r0456), EC 2.7.1.113
   ATP + Deoxyguanosine → ADP + dGMP + H+  (cytosol)
   Genes: (SAG0070_RS119235 and (WP_000909527.1 or SAG0070_RS119235)) or SAG0070_RS119235

44. 5-Nucleotidase (dGMP) (NTD8), EC 3.1.3.5, 3.1.3.89
   dGMP + H2O → Deoxyguanosine + phosphate  (cytosol)
   Genes: SAG0070_RS118050

45. adenylate kinase (Inorganic triphosphate) (ADK2), EC 2.7.4.3
   AMP + triphosphate(5-) ⇌ ADP + Diphosphate  (cytosol)
   Genes: SAG0070_RS121335 or WP_001050420.1

46. Ribonucleoside-Diphosphate Reductase (UDP) (RNDR4), EC 1.17.4.1
   Reduced thioredoxin + UDP → dUDP + H2O + Oxidized thioredoxin  (cytosol)
   Genes: (SAG0070_RS113970 or SAG0070_RS112150) and (SAG0070_RS115310 or SAG0070_RS113975) and (SAG0070_RS113980 or SAG0070_RS112155)

47. ribonucleoside-triphosphate reductase (ATP) (RNTR1), EC 1.17.4.2
   ATP + Reduced thioredoxin → dATP + H2O + Oxidized thioredoxin  (cytosol)
   Genes: SAG0070_RS119795

48. ribonucleoside-triphosphate reductase (GTP) (RNTR2), EC 1.17.4.2
   GTP + Reduced thioredoxin → dGTP + H2O + Oxidized thioredoxin  (cytosol)
   Genes: SAG0070_RS119795

49. Sulfate Adenylyltransferase (SADT), EC 2.7.7.4
   ATP + H+ + sulfate → 5-adenylyl sulfate(2-) + Diphosphate  (cytosol)
   Genes: neuA

50. Thymidine Kinase (ATP:Thymidine) (TMDK1), EC 2.7.1.145, 2.7.1.21
   ATP + Thymidine → ADP + dTMP + H+  (cytosol)
   Genes: SAG0070_RS114665 or WP_000068112.1

51. UMP Kinase (UMPK), EC 2.7.4.14, 2.7.4.22, 2.7.4.4
   ATP + UMP ⇌ ADP + UDP  (cytosol)
   Genes: (WP_001050420.1 or SAG0070_RS121335) or (SAG0070_RS118695 or gmk)

52. Adenylosuccinate Synthase (ADSS), EC 6.3.4.4
   L-aspartate + GTP + IMP → N6-(1,2-Dicarboxyethyl)-AMP + GDP + 2 H+ + phosphate  (cytosol)
   Genes: SAG0070_RS116010 or WP_000205039.1

53. ITPcytidine 5-phosphotransferase (CYTDK3), EC 2.7.4.14
   Cytidine + ITP(3-) → CMP + H+ + IDP(3-)  (cytosol)
   Genes: WP_001084717.1 or SAG0070_RS118320

54. Nucleoside-Diphosphate Kinase (ATP:IDP) (NDPK9), EC 2.7.4.6
   ATP + IDP(3-) ⇌ ADP + ITP(3-)  (cytosol)
   Genes: SAG0070_RS112545 or WP_000438314.1

55. Deoxyadenosine Deaminase (DADA), EC 3.5.4.4
   2-deoxyadenosine + H2O + H+ → Deoxyinosine + Ammonium  (cytosol)
   Genes: SAG0070_RS117485 or WP_000189639.1

56. Deoxyadenosine Kinase (DADNK), EC 2.7.1.145, 2.7.1.74, 2.7.1.76
   ATP + 2-deoxyadenosine → ADP + dAMP(2-) + H+  (cytosol)
   Genes: (WP_000909527.1 or SAG0070_RS119235) and SAG0070_RS119235

57. 5-Nucleotidase (dAMP) (NTD6), EC 3.1.3.5, 3.1.3.89
   dAMP(2-) + H2O → 2-deoxyadenosine + phosphate  (cytosol)
   Genes: SAG0070_RS118050

58. Guanylate Kinase (GMP:ATP) (GK1), EC 2.7.4.8
   ATP + GMP ⇌ ADP + GDP  (cytosol)
   Genes: (SAG0070_RS118695 or gmk) or (gmk or SAG0070_RS118695)

59. GMP Reductase (GMPR), EC 1.7.1.7
   GMP + 2 H+ + NADPH → IMP + NADP+ + Ammonium  (cytosol)
   Genes: SAG0070_RS114705

60. IMP Dehydrogenase (IMPD), EC 1.1.1.205
   H2O + IMP + NAD+ → H+ + NADH + Xanthosine 5-phosphate  (cytosol)
   Genes: SAG0070_RS116485 or guaB

61. GMP Synthase (GMPS2), EC 6.3.5.2
   ATP + L-glutamine + H2O + Xanthosine 5-phosphate → AMP + L-glutamate + GMP + 2 H+ + Diphosphate  (cytosol)

62. 5-Nucleotidase (GMP) (NTD9), EC 3.1.3.5
   GMP + H2O → Guanosine + phosphate  (cytosol)
   Genes: SAG0070_RS118050

63. 5-Nucleotidase (XMP) (NTD10), EC 3.1.3.5
   H2O + Xanthosine 5-phosphate → phosphate + xanthosine  (cytosol)
   Genes: SAG0070_RS118050

Genes: WP_000033919.1, SAG0070_RS115305, WP_001050420.1, SAG0070_RS121335, WP_000149081.1, SAG0070_RS114750, SAG0070_RS113010, WP_000930245.1, QOR44_RS07540, SAG0070_RS112815, SAG0070_RS116010, WP_000205039.1, SAG0070_RS113680, SAG0070_RS113770, WP_000514047.1, SAG0070_RS112190, udk, WP_001084717.1, SAG0070_RS118320, SAG0070_RS117485, WP_000189639.1, WP_000909527.1, SAG0070_RS119235, SAG0070_RS118695, gmk, SAG0070_RS113530, WP_000715594.1, SAG0070_RS114665, WP_000068112.1, SAG0070_RS115190, SAG0070_RS115180, WP_000173387.1, deoD, WP_001866071.1, SAG0070_RS114705, SAG0070_RS116485, guaB, SAG0070_RS112545, WP_000438314.1, SAG0070_RS118050, SAG0070_RS117610, SAG0070_RS113970, SAG0070_RS112150, SAG0070_RS115310, SAG0070_RS113975, SAG0070_RS113980, SAG0070_RS112155, SAG0070_RS119795, neuA, WP_000158597.1, SAG0070_RS116650